One subsystem of E. coli iJR904 (bioasp/meneco-pp), a genome-scale metabolic model of an organism or community that the file does not name: 4 reactions.
The model file names no subsystems; reactions are grouped by the subsystem or pathway that their identifiers have in BiGG, VMH, KEGG or MetaCyc, so a group may be only a fragment of its pathway.

1. DHNPA2
   Dihydroneopterin => Glycolaldehyde + 6-hydroxymethyl dihydropterin  (cytosol)

2. Methenyltetrahydrofolate cyclohydrolase, EC 1.5.1.15, 3.5.4.9
   H2O + 5,10-Methenyltetrahydrofolate <=> 10-Formyltetrahydrofolate  (cytosol)

3. Formyltetrahydrofolate deformylase, EC 3.5.1.10
   10-Formyltetrahydrofolate + H2O => H+ + 5,6,7,8-Tetrahydrofolate + Formate  (cytosol)

4. 5,10-methylenetetrahydrofolate reductase (NADH), EC 1.5.1.20
   H+ + 5,10-Methylenetetrahydrofolate + NADH => NAD+ + 5-Methyltetrahydrofolate  (cytosol)

Subsystem: Folate Metabolism